One subsystem of filtered-Reactions.tbl (DriesClose/Validation-PaRMMoSaHN), a genome-scale metabolic model of an organism or community that the file does not name: 17 reactions and 2 genes.

1. ATP:2'-deoxy-5-hydroxymethylcytidine-5'-diphosphate phosphotransferase, EC 2.7.4.6
   ATP + 2'-Deoxy-5-hydroxymethylcytidine-5'-diphosphate <-> ADP + 2'-Deoxy-5-hydroxymethylcytidine-5'-triphosphate  (cytosol)
   Genes: BCPNCO_15880

2. ATP:UDP phosphotransferase, EC 2.7.4.6
   ATP + UDP <-> ADP + UTP  (cytosol)
   Genes: BCPNCO_15880

3. ATP:GDP phosphotransferase, EC 2.7.4.6
   ATP + GDP <-> ADP + GTP  (cytosol)
   Genes: BCPNCO_15880

4. ATP:nucleoside-diphosphate phosphotransferase, EC 2.7.4.6
   ATP + NDP <-> ADP + NTP  (cytosol)
   Genes: BCPNCO_15880

5. ATP:CDP phosphotransferase, EC 2.7.4.6
   ATP + CDP <-> ADP + CTP  (cytosol)
   Genes: BCPNCO_15880

6. ATP:IDP phosphotransferase, EC 2.7.4.6
   ATP + IDP <-> ADP + ITP  (cytosol)
   Genes: BCPNCO_15880

7. ATP:dTDP phosphotransferase, EC 2.7.4.6
   ATP + dTDP <-> ADP + TTP  (cytosol)
   Genes: BCPNCO_15880

8. ATP:dIDP phosphotransferase, EC 2.7.4.6
   ATP + dIDP <-> ADP + dITP  (cytosol)
   Genes: BCPNCO_15880

9. ATP:dADP phosphotransferase, EC 2.7.4.6
   ATP + dADP <-> ADP + dATP  (cytosol)
   Genes: BCPNCO_15880

10. ATP:dGDP phosphotransferase, EC 2.7.4.6
   ATP + dGDP <-> ADP + dGTP  (cytosol)
   Genes: BCPNCO_15880

11. ATP:dCDP phosphotransferase, EC 2.7.4.6
   ATP + dCDP <-> ADP + dCTP  (cytosol)
   Genes: BCPNCO_15880

12. ATP:dUDP phosphotransferase, EC 2.7.4.6
   ATP + dUDP <-> ADP + dUTP  (cytosol)
   Genes: BCPNCO_15880

13. 2'-Deoxyadenosine 5'-diphosphate:oxidized-thioredoxin 2'-oxidoreductase, EC 1.17.4.1
   ADP + trdrd -> H2O + dADP + trdox  (cytosol)
   Genes: BCPNCO_16750

14. 2'-Deoxyribonucleoside diphosphate:oxidized-thioredoxin 2'-oxidoreductase, EC 1.17.4.1
   H2O + trdox + 2'-Deoxyribonucleoside diphosphate <-> trdrd + Ribonucleoside diphosphate  (cytosol)
   Genes: BCPNCO_16750

15. 2'-Deoxyguanosine 5'-diphosphate:oxidized-thioredoxin 2'-oxidoreductase, EC 1.17.4.1
   GDP + trdrd -> H2O + dGDP + trdox  (cytosol)
   Genes: BCPNCO_16750

16. 2'-Deoxyuridine 5'-diphosphate:oxidized-thioredoxin 2'-oxidoreductase, EC 1.17.4.1
   UDP + trdrd -> H2O + dUDP + trdox  (cytosol)
   Genes: BCPNCO_16750

17. 2'-Deoxycytidine diphosphate:oxidized-thioredoxin 2'-oxidoreductase, EC 1.17.4.1
   CDP + trdrd -> H2O + dCDP + trdox  (cytosol)
   Genes: BCPNCO_16750

Genes: BCPNCO_15880, BCPNCO_16750

Subsystem: pyrimidine deoxyribonucleotides de novo biosynthesis III